EMBL GEMs Helicobacter winghamensis ATCC BAA 430: Lipopolysaccharide Biosynthesis / Recycling
Organism: Helicobacter winghamensis ATCC BAA 430
30 reactions and 15 genes.
The model file names no subsystems; reactions are grouped by the subsystem or pathway that their identifiers have in BiGG, VMH, KEGG or MetaCyc, so a group may be only a fragment of its pathway.

1. 3-deoxy -D-manno-octulosonic -acid 8-phosphate synthase, EC 2.5.1.55
   D-Arabinose 5-phosphate + H2O + Phosphoenolpyruvate => 3-Deoxy-D-manno-octulosonate 8-phosphate + Phosphate  (cytosol)
   Genes: WP_006802721.1

2. 3-deoxy-manno-octulosonate-8-phosphatase, EC 3.1.3.45
   H2O + 3-Deoxy-D-manno-octulosonate 8-phosphate => 3-Deoxy-D-manno-2-octulosonate + Phosphate  (cytosol)
   Genes: WP_006802069.1

3. Sedoheptulose 7-phosphate isomerase, EC 5.3.1.28
   Sedoheptulose 7-phosphate => D-Glycero-D-manno-heptose 7-phosphate  (cytosol)
   Genes: WP_006803276.1

4. D-glycero-D-manno-heptose 7-phosphate kinase
   ATP + D-Glycero-D-manno-heptose 7-phosphate => ADP + D-Glycero-D-manno-heptose 1,7-bisphosphate + H+  (cytosol)
   Genes: WP_006803275.1

5. D-glycero-D-manno-heptose 1,7-bisphosphate phosphatase
   D-Glycero-D-manno-heptose 1,7-bisphosphate + H2O => D-Glycero-D-manno-heptose 1-phosphate + Phosphate  (cytosol)
   Genes: WP_006802292.1

6. D-glycero-D-manno-hepose 1-phosphate adenyltransferase, EC 2.7.7.70
   ATP + D-Glycero-D-manno-heptose 1-phosphate + H+ => ADP-D-glycero-D-manno-heptose + Diphosphate  (cytosol)
   Genes: WP_006803275.1

7. ADP-D-glycero-D-manno-heptose epimerase, EC 5.1.3.20
   ADP-D-glycero-D-manno-heptose => ADP-L-glycero-D-manno-heptose  (cytosol)
   Genes: WP_006803274.1

8. Heptosyltransferase I (LPS core synthesis), EC 2.4
   ADP-L-glycero-D-manno-heptose + KDO(2)-lipid (A) => ADP + H+ + Heptosyl-kdo2-lipidA  (cytosol)

9. Heptosyltransferase II (LPS core synthesis), EC 2
   ADP-L-glycero-D-manno-heptose + Heptosyl-kdo2-lipidA => ADP + H+ + Heptosyl-heptosyl-kdo2-lipidA  (cytosol)
   Genes: WP_006802009.1

10. Glucosyltransferase (LPS core synthesis) (glucosyl-(1->4Hep1)-heptosyl-(1->3)-heptosyl-(1->5)-kdo2-lipidA)
   Heptosyl-heptosyl-kdo2-lipidA + UDPglucose => H+ + UDP + Glucosyl-heptosyl-heptosyl-kdo2-lipidA  (cytosol)
   Genes: WP_006802159.1

11. Heptosyltransferase (LPS core synthesis) (heptosyl-(1->3Hep2)-glucosyl-(1->4Hep1)-heptosyl-(1->3)-heptosyl-(1->5)-kdo2-lipidA)
   ADP-L-glycero-D-manno-heptose + Glucosyl-heptosyl-heptosyl-kdo2-lipidA => ADP + H+ + Heptosyl-glucosyl-heptosyl-heptosyl-kdo2-lipidA  (cytosol)

12. Geobacter metallireucens modelified lipid A transport via ABC system (periplasm)
   ATP [cytosol] + H2O [cytosol] + Heptosyl-glucosyl-heptosyl-heptosyl-kdo2-lipidA [cytosol] => ADP [cytosol] + H+ [cytosol] + Phosphate [cytosol] + Heptosyl-glucosyl-heptosyl-heptosyl-kdo2-lipidA [periplasm]
   Genes: WP_006802419.1

13. 4-amino-4-deoxy-L-arabinotransferase (LPS lipid A modification, periplasmic face of membrane))
   Undecaprenyl phosphate-4-amino-4-deoxy-L-arabinose + Heptosyl-glucosyl-heptosyl-heptosyl-kdo2-lipidA => Undecaprenyl phosphate + 4-Amino-4-deoxy-L-arabinose modified core oligosaccharide lipid A (G. metallireducens, variant 1)  (periplasm)

14. G. metallireducens core lipid A transport via ABC system (periplasm to extracellular)
   ATP [cytosol] + H2O [cytosol] + 4-Amino-4-deoxy-L-arabinose modified core oligosaccharide lipid A (G. metallireducens, variant 1) [periplasm] => ADP [cytosol] + H+ [cytosol] + Phosphate [cytosol] + 4-Amino-4-deoxy-L-arabinose modified core oligosaccharide lipid A (G. metallireducens, variant 1) [extracellular space]

15. Undecaprenyl phosphate transport (cytoplasm to periplasm)
   Undecaprenyl phosphate [periplasm] => Undecaprenyl phosphate [cytosol]

16. UDP-N-acetylglucosamine acyltransferase, EC 2.3.1.129
   (R)-3-Hydroxytetradecanoyl-[acyl-carrier protein] + UDP-N-acetyl-D-glucosamine <=> Acyl carrier protein + UDP-3-O-(3-hydroxytetradecanoyl)-N-acetylglucosamine  (cytosol)

17. UDP-3-O-acetylglucosamine deacetylase, EC 3.5.1.108
   H2O + UDP-3-O-(3-hydroxytetradecanoyl)-N-acetylglucosamine => Acetate + UDP-3-O-(3-hydroxytetradecanoyl)-D-glucosamine  (cytosol)

18. UDP-3-O-(3-hydroxymyristoyl)glucosamine acyltransferase, EC 2.3.1.191
   (R)-3-Hydroxytetradecanoyl-[acyl-carrier protein] + UDP-3-O-(3-hydroxytetradecanoyl)-D-glucosamine => Acyl carrier protein + H+ + UDP-2,3-bis(3-hydroxytetradecanoyl)glucosamine  (cytosol)

19. Lipid A disaccaride synthase, EC 2.4.1.182
   2,3-Bis(3-hydroxytetradecanoyl)-beta-D-glucosaminyl 1-phosphate + UDP-2,3-bis(3-hydroxytetradecanoyl)glucosamine => H+ + Lipid A Disaccharide + UDP  (cytosol)

20. Tetraacyldisaccharide 4'kinase, EC 2.7.1.130
   ATP + Lipid A Disaccharide => ADP + H+ + 2,3,2'3'-Tetrakis(beta-hydroxymyristoyl)-D-glucosaminyl-1,6-beta-D-glucosamine 1,4'-bisphosphate  (cytosol)
   Genes: WP_006803003.1

21. 3-deoxy-D-manno-octulosonic acid transferase, EC 2.4.99.12
   CMP-3-deoxy-D-manno-octulosonate + 2,3,2'3'-Tetrakis(beta-hydroxymyristoyl)-D-glucosaminyl-1,6-beta-D-glucosamine 1,4'-bisphosphate => CMP + H+ + KDO-lipid IV(A)  (cytosol)

22. 3-deoxy-D-manno-octulosonic acid transferase, EC 2.4.99.13
   CMP-3-deoxy-D-manno-octulosonate + KDO-lipid IV(A) => CMP + H+ + KDO(2)-lipid IV(A)  (cytosol)

23. Endotoxin Synthesis (lauroyl transferase), EC 2.3.1.241
   Dodecanoyl-ACP (n-C12:0ACP) + KDO(2)-lipid IV(A) => Acyl carrier protein + KDO(2)-lipid IV(A) with laurate  (cytosol)
   Genes: WP_006801711.1

24. Endotoxin Synthesis (myristoyl transferase), EC 2.3.1.243
   KDO(2)-lipid IV(A) with laurate + Myristoyl-ACP (n-C14:0ACP) => Acyl carrier protein + KDO(2)-lipid (A)  (cytosol)

25. Lipid A transport via ABC system (periplasm)
   ATP [cytosol] + H2O [cytosol] + KDO(2)-lipid (A) [cytosol] => ADP [cytosol] + H+ [cytosol] + Phosphate [cytosol] + KDO(2)-lipid (A) [periplasm]
   Genes: WP_006802419.1 or WP_006802955.1

26. Lipid A transport via vector (periplasm to extracellular)
   KDO(2)-lipid (A) [periplasm] => KDO(2)-lipid (A) [extracellular space]

27. UDP-sugar hydrolase, EC 3.6.1.54
   H2O + UDP-2,3-bis(3-hydroxytetradecanoyl)glucosamine => 2 H+ + 2,3-Bis(3-hydroxytetradecanoyl)-beta-D-glucosaminyl 1-phosphate + UMP  (cytosol)

28. UDP-glucuronate C-4'' decarboxylase, EC 1.1.1.305
   NAD+ + UDP-D-glucuronate => CO2 + NADH + UDP-4-keto-pyranose  (cytosol)
   Genes: WP_006801943.1

29. UDP-4''-ketopentose:UDP-4-amino-4-deoxy-L-arabinose aminotransferase, EC 2.6.1.87
   L-Glutamate + UDP-4-keto-pyranose <=> 2-Oxoglutarate + Uridine 5''-diphospho-{beta}-4-deoxy-4-amino-L-arabinose  (cytosol)
   Genes: WP_006802181.1 or WP_006803002.1

30. Transport (cytoplasm to periplasm)
   Undecaprenyl phosphate-4-amino-4-deoxy-L-arabinose [cytosol] => Undecaprenyl phosphate-4-amino-4-deoxy-L-arabinose [periplasm]